Metabolic pathways - Puntigrus tetrazona (Sumatra barb) (part 6 of 13)
KEGG pathway ptet01100
Organism: Puntigrus tetrazona (Sumatra barb) (Eukaryotes > Animals > Fishes > Cypriniformes)
Projected from a reference pathway through KEGG orthologs, so not all of it need apply to this organism.

GPI-anchor biosynthesis, core oligosaccharide (module M00065, partly present)
1) 1-Phosphatidyl-D-myo-inositol <=> (GlcNAc)1 (Ino-P)1. UDP-N-acetyl-D-glucosamine + 1-Phosphatidyl-D-myo-inositol <=> UDP + G00143 (R05916, EC 2.4.1.198). Catalysed by phosphatidylinositol N-acetylglucosaminyltransferase subunit A: piga (122351805); phosphatidylinositol N-acetylglucosaminyltransferase subunit H: pigh (122324955); phosphatidylinositol N-acetylglucosaminyltransferase subunit C: pigc (122325278); phosphatidylinositol N-acetylglucosaminyltransferase subunit Q: pigq (122342130); phosphatidylinositol N-acetylglucosaminyltransferase subunit P: pigp (122333931); dolichol phosphate-mannose biosynthesis regulatory protein: dpm2 (122345615); phosphatidylinositol N-acetylglucosaminyltransferase subunit Y: 122331263.
2) (GlcNAc)1 (Ino-P)1 <=> (GlcN)1 (Ino-P)1. G00143 + H2O <=> G00144 + Acetate (R05917, EC 3.5.1.89). Catalysed by N-acetylglucosaminylphosphatidylinositol deacetylase: pigl (122345951).
3) (GlcN)1 (Ino-P)1 <=> (GlcN)1 (Ino(acyl)-P)1. Reaction R05918. No gene is listed for this step.
4) (GlcN)1 (Ino(acyl)-P)1 <=> (GlcN)1 (Ino(acyl)-P)1 (Man)1. Dolichyl phosphate D-mannose + G00145 <=> Dolichyl phosphate + G00146 (R05919, EC 2.4.1.-). Catalysed by GPI mannosyltransferase 1 subunit M: pigm (122329845); GPI mannosyltransferase 1 subunit X: pigx (122328221).
5) (GlcN)1 (Ino(acyl)-P)1 (Man)1 <=> (GlcN)1 (Ino(acyl)-P)1 (Man)2. G00146 + Dolichyl phosphate D-mannose <=> G13128 + Dolichyl phosphate (R12350, EC 2.4.1.-). Catalysed by GPI mannosyltransferase 2: pigv (122360520).
6) (GlcN)1 (Ino(acyl)-P)1 (Man)2 <=> (GlcN)1 (Ino(acyl)-P)1 (Man)2 (EtN)1 (P)1. G13128 + Phosphatidylethanolamine <=> G00148 + 1,2-Diacyl-sn-glycerol (R12351, EC 2.7.-.-). Catalysed by GPI ethanolamine phosphate transferase 1: pign (122330165).
7) (GlcN)1 (Ino(acyl)-P)1 (Man)2 (EtN)1 (P)1 <=> (GlcN)1 (Ino(acyl)-P)1 (Man)3 (EtN)1 (P)1. Dolichyl phosphate D-mannose + G00148 <=> Dolichyl phosphate + G00149 (R05922, EC 2.4.1.-). Catalysed by GPI mannosyltransferase 3: pigb (122323051).
8) (GlcN)1 (Ino(acyl)-P)1 (Man)3 (EtN)1 (P)1 <=> (GlcN)1 (Ino(acyl)-P)1 (Man)3 (EtN)2 (P)2. Phosphatidylethanolamine + G00149 <=> 1,2-Diacyl-sn-glycerol + G13044 (R08107, EC 2.7.-.-). Catalysed by GPI ethanolamine phosphate transferase 2/3 subunit F: 122332148, pigf (122355432); GPI ethanolamine phosphate transferase 3 subunit O: pigo (122353078).
9) (GlcN)1 (Ino(acyl)-P)1 (Man)3 (EtN)2 (P)2 <=> (GlcN)1 (Ino(acyl)-P)1 (Man)3 (EtN)3 (P)3. Phosphatidylethanolamine + G13044 <=> 1,2-Diacyl-sn-glycerol + G13152 (R12702, EC 2.7.-.-). Catalysed by GPI ethanolamine phosphate transferase 2/3 subunit F: 122332148, pigf; ethanolamine phosphate transferase 2 subunit G: 122357896.

NAD biosynthesis, tryptophan => quinolinate => NAD (module M00912, partly present)
1) L-Tryptophan <=> L-Formylkynurenine. Reaction R00678 (tdo2b, tdo2a, 122350763), as in step 1 of module M00038.
2) L-Formylkynurenine <=> L-Kynurenine. Reaction R01959 (afmid), as in step 2 of module M00038.
3) L-Kynurenine <=> 3-Hydroxy-L-kynurenine. Reaction R01960 (122356747), as in step 3 of module M00038.
4) 3-Hydroxy-L-kynurenine <=> 3-Hydroxyanthranilate. Reaction R02668 (kynu), as in step 4 of module M00038.
5) 3-Hydroxyanthranilate <=> 2-Amino-3-carboxymuconate semialdehyde. Reaction R02665 (122332217, haao), as in step 5 of module M00038.
6) 2-Amino-3-carboxymuconate semialdehyde <=> Quinolinate. Quinolinate + H2O <=> 2-Amino-3-carboxymuconate semialdehyde (R04293). Non-enzymatic.
7) Quinolinate <=> Nicotinate D-ribonucleotide. Reaction R03348. No gene is listed for this step.
8) Nicotinate D-ribonucleotide <=> Deamino-NAD+. ATP + Nicotinate D-ribonucleotide <=> Diphosphate + Deamino-NAD+ (R03005, EC 2.7.7.1, 2.7.7.18). Catalysed by nicotinamide mononucleotide adenylyltransferase: nmnat2 (122324372), nmnat1 (122328500), nmnat3 (122359659).
9) Deamino-NAD+ <=> NAD+. ATP + Deamino-NAD+ + L-Glutamine + H2O <=> AMP + Diphosphate + NAD+ + L-Glutamate (R00257, EC 6.3.5.1). Catalysed by NAD+ synthase (glutamine-hydrolysing): nadsyn1 (122348831).

De novo pyrimidine biosynthesis, glutamine (+ PRPP) => UMP (module M00051, partly present)
1) L-Glutamine <=> Carbamoyl phosphate. 2 ATP + L-Glutamine + HCO3- + H2O <=> 2 ADP + Orthophosphate + L-Glutamate + Carbamoyl phosphate (R00575, EC 6.3.5.5). Catalysed by carbamoyl-phosphate synthase / aspartate carbamoyltransferase / dihydroorotase: cad (122324972).
2) Carbamoyl phosphate <=> N-Carbamoyl-L-aspartate. Carbamoyl phosphate + L-Aspartate <=> Orthophosphate + N-Carbamoyl-L-aspartate (R01397, EC 2.1.3.2). Catalysed by carbamoyl-phosphate synthase / aspartate carbamoyltransferase / dihydroorotase: cad.
3) N-Carbamoyl-L-aspartate <=> (S)-Dihydroorotate. (S)-Dihydroorotate + H2O <=> N-Carbamoyl-L-aspartate (R01993, EC 3.5.2.3). Catalysed by carbamoyl-phosphate synthase / aspartate carbamoyltransferase / dihydroorotase: cad.
4) (S)-Dihydroorotate <=> Orotate. (S)-Dihydroorotate + Quinone <=> Orotate + Hydroquinone (R01868, EC 1.3.5.2). Catalysed by dihydroorotate dehydrogenase: dhodh (122348344).
5) Orotate + 5-Phospho-alpha-D-ribose 1-diphosphate <=> Orotidine 5'-phosphate. Orotidine 5'-phosphate + Diphosphate <=> Orotate + 5-Phospho-alpha-D-ribose 1-diphosphate (R01870, EC 2.4.2.10). Catalysed by uridine monophosphate synthetase: umps (122351169).
6) Orotidine 5'-phosphate <=> UMP. Orotidine 5'-phosphate <=> UMP + CO2 (R00965, EC 4.1.1.23). Catalysed by uridine monophosphate synthetase: umps.

Malonate semialdehyde pathway, propanoyl-CoA => acetyl-CoA (module M00013, partly present)
1) Propanoyl-CoA <=> Propenoyl-CoA. Electron-transferring flavoprotein + Propanoyl-CoA <=> Reduced electron-transferring flavoprotein + Propenoyl-CoA (R04432, EC 1.3.8.1). Catalysed by butyryl-CoA dehydrogenase: acads. Alternatively: Propanoyl-CoA + Oxygen <=> Propenoyl-CoA + Hydrogen peroxide (R12356, EC 1.3.3.6). Catalysed by acyl-CoA oxidase: acox1, acox3.
2) Propenoyl-CoA <=> 3-Hydroxypropionyl-CoA. 3-Hydroxypropionyl-CoA <=> Propenoyl-CoA + H2O (R03045, EC 4.2.1.17). Catalysed by enoyl-CoA hydratase: echs1; enoyl-CoA hydratase / 3-hydroxyacyl-CoA dehydrogenase / 3,2-trans-enoyl-CoA isomerase: ehhadh; enoyl-CoA hydratase / long-chain 3-hydroxyacyl-CoA dehydrogenase: hadhaa, hadhab.
3) 3-Hydroxypropionyl-CoA <=> 3-Hydroxypropanoate. 3-Hydroxypropanoate + CoA <=> 3-Hydroxypropionyl-CoA + H2O (R03158, EC 3.1.2.4). Catalysed by 3-hydroxyisobutyryl-CoA hydrolase: hibch (122351288).
4) 3-Hydroxypropanoate <=> 3-Oxopropanoate. Reaction R01608. No gene is listed for this step.
5) 3-Oxopropanoate <=> Acetyl-CoA. 3-Oxopropanoate + CoA + NAD+ <=> Acetyl-CoA + CO2 + NADH + H+ (R00705, EC 1.2.1.18, 1.2.1.27). Catalysed by malonate-semialdehyde dehydrogenase (acetylating) / methylmalonate-semialdehyde dehydrogenase: aldh6a1 (122361736). Alternatively: 3-Oxopropanoate + CoA + NADP+ <=> Acetyl-CoA + CO2 + NADPH + H+ (R00706, EC 1.2.1.18). Catalysed by malonate-semialdehyde dehydrogenase (acetylating) / methylmalonate-semialdehyde dehydrogenase: aldh6a1.

Purine degradation, xanthine => urea (module M00546, partly present)
1) Xanthine <=> Urate. Reaction R02103 (xdh), as in step 7 of module M00958. Alternatively: Reaction R02107 (xdh), as in step 7 of module M00958.
2) Urate <=> 5-Hydroxyisourate. Urate + Oxygen + H2O <=> 5-Hydroxyisourate + Hydrogen peroxide (R02106, EC 1.7.3.3). Catalysed by urate oxidase: uox (122353934).
3) 5-Hydroxyisourate <=> 5-Hydroxy-2-oxo-4-ureido-2,5-dihydro-1H-imidazole-5-carboxylate. 5-Hydroxyisourate + H2O <=> 5-Hydroxy-2-oxo-4-ureido-2,5-dihydro-1H-imidazole-5-carboxylate (R06601, EC 3.5.2.17). Catalysed by 5-hydroxyisourate hydrolase: urahb (122331213), uraha (122362583).
4) 5-Hydroxy-2-oxo-4-ureido-2,5-dihydro-1H-imidazole-5-carboxylate <=> (S)-Allantoin. 5-Hydroxy-2-oxo-4-ureido-2,5-dihydro-1H-imidazole-5-carboxylate <=> (S)-Allantoin + CO2 (R06604, EC 4.1.1.97). Catalysed by 2-oxo-4-hydroxy-4-carboxy-5-ureidoimidazoline decarboxylase: urad (122330058).
5) (S)-Allantoin <=> Allantoate. (S)-Allantoin + H2O <=> Allantoate (R02425, EC 3.5.2.5). Catalysed by allantoinase: zgc:103559 (122346612).
6) Allantoate <=> Urea. Reaction R02422. No gene is listed for this step.

Heme biosynthesis, bacteria, glutamyl-tRNA => coproporphyrin III => heme (module M00926, partly present)
1) L-Glutamyl-tRNA(Glu) <=> (S)-4-Amino-5-oxopentanoate. Reaction R04109. No gene is listed for this step.
2) (S)-4-Amino-5-oxopentanoate <=> 5-Aminolevulinate. Reaction R02272. No gene is listed for this step.
3) 5-Aminolevulinate <=> Porphobilinogen. Reaction R00036 (alad), as in step 2 of module M00868.
4) Porphobilinogen <=> Hydroxymethylbilane. Reaction R00084 (hmbsa, hmbsb), as in step 3 of module M00868.
5) Hydroxymethylbilane <=> Uroporphyrinogen III. Reaction R03165 (uros, 122333585), as in step 4 of module M00868.
6) Uroporphyrinogen III <=> Coproporphyrinogen III. Reaction R03197 (urod), as in step 5 of module M00868.
7) Coproporphyrinogen III <=> Coproporphyrin III. Coproporphyrinogen III + 3 Oxygen <=> Coproporphyrin III + 3 Hydrogen peroxide (R04178, EC 1.3.3.15). Catalysed by protoporphyrinogen/coproporphyrinogen III oxidase: ppox.
8) Coproporphyrin III <=> Fe-coproporphyrin III. Fe-coproporphyrin III + 2 H+ <=> Coproporphyrin III + Fe2+ (R11329, EC 4.99.1.9). Catalysed by protoporphyrin/coproporphyrin ferrochelatase: fech.
9) Fe-coproporphyrin III <=> Heme. Reaction R11522. No gene is listed for this step.

C19-Steroid hormone biosynthesis (androgen backdoor pathway), pregnenolone => androsterone => dihydrotestosterone (module M00977, partly present)
1) Pregnenolone <=> 17alpha-Hydroxypregnenolone. Reaction R03783 (122334561, cyp17a1), as in step 1 of module M00110.
2) 17alpha-Hydroxypregnenolone <=> 17alpha-Hydroxyprogesterone. 17alpha-Hydroxypregnenolone + NAD+ <=> 17alpha-Hydroxyprogesterone + NADH + H+ (R03327, EC 1.1.1.145, 5.3.3.1). Catalysed by 3beta-hydroxy-Delta5-steroid dehydrogenase / steroid Delta-isomerase: hsd3b1.
3) 17alpha-Hydroxyprogesterone <=> 5alpha-Pregnan-17alpha-ol-3,20-dione. 5alpha-Pregnan-17alpha-ol-3,20-dione + NADP+ <=> 17alpha-Hydroxyprogesterone + NADPH + H+ (R13215, EC 1.3.1.22). Catalysed by 3-oxo-5-alpha-steroid 4-dehydrogenase 1: srd5a1.
4) 5alpha-Pregnan-17alpha-ol-3,20-dione <=> 5alpha-Pregnane-3alpha,17alpha-diol-20-one. Reaction R13216 or R13217. No gene is listed for this step.
5) 5alpha-Pregnane-3alpha,17alpha-diol-20-one <=> Androsterone. 5alpha-Pregnane-3alpha,17alpha-diol-20-one + [Reduced NADPH---hemoprotein reductase] + Oxygen <=> Androsterone + Acetate + [Oxidized NADPH---hemoprotein reductase] + H2O (R13218, EC 1.14.14.32). Catalysed by steroid 17alpha-monooxygenase / 17alpha-hydroxyprogesterone deacetylase: 122334561, cyp17a1.
6) Androsterone <=> Androstan-3alpha,17beta-diol. Androsterone + NADPH + H+ <=> Androstan-3alpha,17beta-diol + NADP+ (R13219, EC 1.1.1.64). Catalysed by testosterone 17beta-dehydrogenase (NADP+): hsd17b3.
7) Androstan-3alpha,17beta-diol <=> Dihydrotestosterone. Androstan-3alpha,17beta-diol + NAD+ <=> Dihydrotestosterone + NADH + H+ (R04330, EC 1.1.1.-). Catalysed by 11-cis-retinol dehydrogenase / 3alpha-hydroxysteroid dehydrogenase: rdh5 (122327424).

O-glycan biosynthesis, mucin type core (module M00056, partly present)
1) [Protein]-L-serine + UDP-N-acetyl-D-galactosamine <=> Tn antigen. UDP-N-acetyl-D-galactosamine + [Protein]-L-serine <=> UDP + Tn antigen (R05907, EC 2.4.1.41). Catalysed by polypeptide N-acetylgalactosaminyltransferase: galnt12 (122323639), galnt4 (122323747), galnt14 (122324994), 122325502, 122325503, 122326417, galnt6 (122329085), 122329181, galnt11 (122330072), 122331008, galnt18a (122331209), galnt7 (122338242), 122343486, 122343487, galnt9 (122344642), galntl6 (122346832), galnt18b (122349656), 122352064, galnt3 (122352126), 122352136, 122352168, 122352172, galnt2 (122356289), galnt17 (122359363), galnt1 (122360489), 122361744, 122362202.
2) Tn antigen <=> Thomsen-Friedenreich antigen. UDP-D-galactose + Tn antigen <=> UDP + Thomsen-Friedenreich antigen (R05908, EC 2.4.1.122). Catalysed by glycoprotein-N-acetylgalactosamine 3-beta-galactosyltransferase: 122323412, c1galt1la (122328400), c1galt1lb (122346921); C1GALT1-specific chaperone 1: c1galt1c1 (122358231).
3) Thomsen-Friedenreich antigen <=> (Gal)1 (GalNAc)1 (GlcNAc)1 (Ser/Thr)1. UDP-N-acetyl-D-glucosamine + Thomsen-Friedenreich antigen <=> UDP + G00025 (R05912, EC 2.4.1.102). Catalysed by N-acetylglucosaminyltransferase 3, mucin type: 122330509, gcnt3 (122330510); beta-1,6-N-acetylglucosaminyltransferase 4: gcnt4a (122344758).
4) From the product of step 1: Tn antigen <=> (GalNAc)1 (GlcNAc)1 (Ser/Thr)1. Reaction R05909. No gene is listed for this step.
5) (GalNAc)1 (GlcNAc)1 (Ser/Thr)1 <=> (GalNAc)1 (GlcNAc)2 (Ser/Thr)1. UDP-N-acetyl-D-glucosamine + G00028 <=> UDP + G00029 (R05915, EC 2.4.1.148). Catalysed by N-acetylglucosaminyltransferase 3, mucin type: 122330509, gcnt3.
6) From the product of step 1: Tn antigen <=> (GalNAc)1 (GlcNAc)1 (Ser/Thr)1. Reaction R05910. No gene is listed for this step.

NAD biosynthesis, aspartate => quinolinate => NAD (module M00115, partly present)
1) L-Aspartate <=> Iminoaspartate. L-Aspartate + NAD+ <=> Iminoaspartate + NADH + H+ (R07410, EC 1.4.1.21). Catalysed by aspartate dehydrogenase: aspdh (122335730). Alternatively: L-Aspartate + NADP+ <=> Iminoaspartate + NADPH + H+ (R07407, EC 1.4.1.21). Catalysed by aspartate dehydrogenase: aspdh.
2) Iminoaspartate <=> Quinolinate. Reaction R04292. No gene is listed for this step.
3) Quinolinate <=> Nicotinate D-ribonucleotide. Reaction R03348. No gene is listed for this step.
4) Nicotinate D-ribonucleotide <=> Deamino-NAD+. Reaction R03005 (nmnat2, nmnat1, nmnat3), as in step 8 of module M00912.
5) Deamino-NAD+ <=> NAD+. Reaction R00257 (nadsyn1), as in step 9 of module M00912.

Lipoic acid biosynthesis, plants and bacteria, octanoyl-ACP => dihydrolipoyl-E2/H (module M00881, partly present)
1) Octanoyl-[acp] <=> [Lipoyl-carrier protein E2]-N6-octanoyl-L-lysine. Octanoyl-[acp] + Lipoyl-carrier protein E2 <=> [Lipoyl-carrier protein E2]-N6-octanoyl-L-lysine + Acyl-carrier protein (R12427, EC 2.3.1.181). Catalysed by lipoyltransferase 1: lipt1.
2) [Lipoyl-carrier protein E2]-N6-octanoyl-L-lysine <=> Enzyme N6-(dihydrolipoyl)lysine. [Lipoyl-carrier protein E2]-N6-octanoyl-L-lysine + [Fe-S] cluster scaffold protein carrying a [4Fe-4S]2+ cluster + 2 S-Adenosyl-L-methionine + 2 Reduced [2Fe-2S] ferredoxin + 8 H+ <=> Enzyme N6-(dihydrolipoyl)lysine + [Fe-S] cluster scaffold protein + 2 Hydrogen sulfide + 4 Fe2+ + 2 L-Methionine + 2 5'-Deoxyadenosine + 2 Oxidized [2Fe-2S] ferredoxin (R12423, EC 2.8.1.8). Catalysed by lipoyl synthase: lias.
3) From the substrate of step 1: Octanoyl-[acp] <=> [Glycine cleavage system H]-N6-octanoyl-L-lysine. Reaction R12428 (lipt2), as in step 1 of module M00883.
4) [Glycine cleavage system H]-N6-octanoyl-L-lysine <=> Dihydrolipoylprotein. Reaction R12424 (lias), as in step 2 of module M00883.

Betaine degradation, bacteria, betaine => pyruvate (module M00975, partly present)
1) Betaine <=> N,N-Dimethylglycine. Reaction R13016. No gene is listed for this step.
2) N,N-Dimethylglycine <=> Sarcosine. Reaction R01565 (dmgdh), as in step 2 of module M00974.
3) Sarcosine <=> Glycine. Sarcosine + H2O + Oxygen <=> Glycine + Formaldehyde + Hydrogen peroxide (R00610, EC 1.5.3.1). Catalysed by sarcosine oxidase / L-pipecolate oxidase: 122359517.
4) Glycine <=> L-Serine. Reaction R00945 (shmt2, shmt1), as in step 1 of module M00141.
5) L-Serine <=> Pyruvate. L-Serine <=> Pyruvate + Ammonia (R00220, EC 4.3.1.17, 4.3.1.19). Catalysed by threonine dehydratase: 122357127; L-serine/L-threonine ammonia-lyase: sdsl (122362255).

GDP-D-Rha4N biosynthesis, Fru-6P => GDP-D-Rha4N (module M01006, partly present)
1) D-Fructose 6-phosphate <=> D-Mannose 6-phosphate. D-Mannose 6-phosphate <=> D-Fructose 6-phosphate (R00772, EC 5.3.1.8). Catalysed by mannose-6-phosphate isomerase: mpi (122330747).
2) D-Mannose 6-phosphate <=> D-Mannose 1-phosphate. Reaction R01818 (pmm1, pmm2), as in step 2 of module M01015.
3) D-Mannose 1-phosphate <=> GDP-mannose. Reaction R00885 (gmppb, 122346479, gmppaa), as in step 3 of module M01015.
4) GDP-mannose <=> GDP-4-dehydro-6-deoxy-D-mannose. GDP-mannose <=> GDP-4-dehydro-6-deoxy-D-mannose + H2O (R00888, EC 4.2.1.47). Catalysed by GDPmannose 4,6-dehydratase: gmds (122325445).
5) GDP-4-dehydro-6-deoxy-D-mannose <=> GDP-4-amino-4,6-dideoxy-alpha-D-mannose. Reaction R10460. No gene is listed for this step.

C21-Steroid hormone biosynthesis, progesterone => corticosterone/aldosterone (module M00108, partly present)
1) Progesterone <=> 11-Deoxycorticosterone. Progesterone + [Reduced NADPH---hemoprotein reductase] + Oxygen <=> 11-Deoxycorticosterone + [Oxidized NADPH---hemoprotein reductase] + H2O (R02213, EC 1.14.14.16). Catalysed by steroid 21-monooxygenase: cyp21a2.
2) 11-Deoxycorticosterone <=> Corticosterone. 11-Deoxycorticosterone + 2 Reduced ferredoxin + Oxygen + 2 H+ <=> Corticosterone + 2 Oxidized ferredoxin + H2O (R03851, EC 1.14.15.4). Catalysed by steroid 11beta-monooxygenase: 122357920.
3) Corticosterone <=> 18-Hydroxycorticosterone. Reaction R03262. No gene is listed for this step.
4) 18-Hydroxycorticosterone <=> Aldosterone. Reaction R03263. No gene is listed for this step.

Phosphatidylethanolamine (PE) biosynthesis, PA => PS => PE (module M00093, partly present)
1) Phosphatidate <=> CDP-diacylglycerol. CTP + Phosphatidate <=> Diphosphate + CDP-diacylglycerol (R01799, EC 2.7.7.41). Catalysed by phosphatidate cytidylyltransferase: 122344656, cds1 (122345453), cds2 (122345456).
2) CDP-diacylglycerol <=> Phosphatidylserine. Reaction R01800. No gene is listed for this step.
3) Phosphatidylserine <=> Phosphatidylethanolamine. Phosphatidylserine <=> Phosphatidylethanolamine + CO2 (R02055, EC 4.1.1.65). Catalysed by phosphatidylserine decarboxylase: pisd (122345333).

UDP-GlcA biosynthesis, myo-inositol => GlcA => UDP-GlcA (module M00994, partly present)
1) myo-Inositol <=> D-Glucuronate. myo-Inositol + Oxygen <=> D-Glucuronate + H2O (R01184, EC 1.13.99.1). Catalysed by inositol oxygenase: miox (122363129).
2) D-Glucuronate <=> D-Glucuronate 1-phosphate. ATP + D-Glucuronate <=> ADP + D-Glucuronate 1-phosphate (R01476, EC 2.7.1.43). Catalysed by glucuronokinase: 122359162.
3) D-Glucuronate 1-phosphate <=> UDP-glucuronate. Reaction R01381. No gene is listed for this step.

Further reactions
- Obtusifoliol <=> 4alpha-Methyl-5alpha-ergosta-8,14,24(28)-trien-3beta-ol. Obtusifoliol + 3 [Reduced NADPH---hemoprotein reductase] + 3 Oxygen <=> 4alpha-Methyl-5alpha-ergosta-8,14,24(28)-trien-3beta-ol + Formate + 3 [Oxidized NADPH---hemoprotein reductase] + 4 H2O (R05731, EC 1.14.14.154). Catalysed by sterol 14alpha-demethylase: cyp51a1.
- 4alpha-Methyl-5alpha-ergosta-8,14,24(28)-trien-3beta-ol <=> 4alpha-Methylfecosterol. 4alpha-Methyl-5alpha-ergosta-8,14,24(28)-trien-3beta-ol + NADPH + H+ <=> 4alpha-Methylfecosterol + NADP+ (R07483, EC 1.3.1.70). Catalysed by Delta14-sterol reductase: tm7sf2.
- 4alpha-Methylfecosterol <=> 24-Methylenelophenol (R07484, EC 5.3.3.5). Catalysed by cholestenol Delta-isomerase: 122328724.
- Delta7-Avenasterol <=> 5-Dehydroavenasterol. Delta7-Avenasterol + 2 Ferrocytochrome b5 + Oxygen + 2 H+ <=> 5-Dehydroavenasterol + 2 Ferricytochrome b5 + 2 H2O (R07486, EC 1.14.19.20). Catalysed by Delta7-sterol 5-desaturase: sc5d.
- 5-Dehydroavenasterol <=> Isofucosterol (R07487, EC 1.3.1.21). Catalysed by 7-dehydrocholesterol reductase: dhcr7.
- Isofucosterol <=> beta-Sitosterol. Isofucosterol + NADPH + H+ <=> beta-Sitosterol + NADP+ (R07488, EC 1.3.1.-). Catalysed by Delta24-sterol reductase: dhcr24.
- Episterol <=> 5-Dehydroepisterol. Episterol + 2 Ferrocytochrome b5 + Oxygen + 2 H+ <=> 5-Dehydroepisterol + 2 Ferricytochrome b5 + 2 H2O (R07491, EC 1.14.19.20). Catalysed by Delta7-sterol 5-desaturase: sc5d.
- 5-Dehydroepisterol <=> 24-Methylenecholesterol (R07492, EC 1.3.1.21). Catalysed by 7-dehydrocholesterol reductase: dhcr7.
- 24-Methylenecholesterol <=> Campesterol. 24-Methylenecholesterol + NADPH + H+ <=> Campesterol + NADP+ (R07493, EC 1.3.1.-). Catalysed by Delta24-sterol reductase: dhcr24.
- (3S)-Citramalyl-CoA <=> Acetyl-CoA + Pyruvate (R00237, EC 4.1.3.25). Catalysed by (S)-citramalyl-CoA lyase: clybl (122352142).
- OPC8-CoA <=> trans-2-Enoyl-OPC8-CoA. OPC8-CoA + FAD <=> trans-2-Enoyl-OPC8-CoA + FADH2 (R07888, EC 1.3.3.6). Catalysed by acyl-CoA oxidase: acox1, acox3.
- 3-Oxo-OPC8-CoA <=> OPC6-CoA. OPC6-CoA + Acetyl-CoA <=> CoA + 3-Oxo-OPC8-CoA (R07891, EC 2.3.1.16). Catalysed by acetyl-CoA acyltransferase 1: acaa1.
- OPC6-CoA <=> trans-2-Enoyl-OPC6-CoA. OPC6-CoA + FAD <=> trans-2-Enoyl-OPC6-CoA + FADH2 (R07892, EC 1.3.3.6). Catalysed by acyl-CoA oxidase: acox1, acox3.
- 3-Oxo-OPC6-CoA <=> OPC4-CoA. OPC4-CoA + Acetyl-CoA <=> CoA + 3-Oxo-OPC6-CoA (R07895, EC 2.3.1.16). Catalysed by acetyl-CoA acyltransferase 1: acaa1.
- OPC4-CoA <=> trans-2-Enoyl-OPC4-CoA. OPC4-CoA + FAD <=> trans-2-Enoyl-OPC4-CoA + FADH2 (R07896, EC 1.3.3.6). Catalysed by acyl-CoA oxidase: acox1, acox3.
- 3-Oxo-OPC4-CoA <=> (+)-7-Isojasmonic acid CoA. (+)-7-Isojasmonic acid CoA + Acetyl-CoA <=> CoA + 3-Oxo-OPC4-CoA (R07899, EC 2.3.1.16). Catalysed by acetyl-CoA acyltransferase 1: acaa1.
- Pyruvate <=> Oxaloacetate. ATP + Pyruvate + HCO3- <=> ADP + Orthophosphate + Oxaloacetate (R00344, EC 6.4.1.1). Catalysed by pyruvate carboxylase: pcxa (122326083).
- Citrate <=> Acetyl-CoA. ATP + Citrate + CoA <=> ADP + Orthophosphate + Acetyl-CoA + Oxaloacetate (R00352, EC 2.3.3.8). Catalysed by ATP citrate (pro-S)-lyase: aclya (122341656), aclyb (122355571).
- (2S)-Ethylmalonyl-CoA <=> (2R)-Ethylmalonyl-CoA (R09979, EC 5.1.99.1). Catalysed by methylmalonyl-CoA/ethylmalonyl-CoA epimerase: mcee, 122349504.
- 2-Oxoglutarate <=> L-Glutamate. L-Glutamate + NADP+ + H2O <=> 2-Oxoglutarate + Ammonia + NADPH + H+ (R00248, EC 1.4.1.3). Catalysed by glutamate dehydrogenase (NAD(P)+): glud1b (122355381), glud1a (122356135).
- D-Erythrose 4-phosphate + Glycerone phosphate <=> Sedoheptulose 1,7-bisphosphate. Sedoheptulose 1,7-bisphosphate <=> Glycerone phosphate + D-Erythrose 4-phosphate (R01829, EC 4.1.2.13). Catalysed by fructose-bisphosphate aldolase, class I: aldocb, aldoab, aldoaa, 122357897, 122358024, aldoca.
- 3-Methyl-2-oxobutanoic acid <=> L-Valine. L-Valine + 2-Oxoglutarate <=> 3-Methyl-2-oxobutanoic acid + L-Glutamate (R01214, EC 2.6.1.42). Catalysed by branched-chain amino acid aminotransferase: bcat2, bcat1.
- (S)-3-Methyl-2-oxopentanoic acid <=> L-Isoleucine. L-Isoleucine + 2-Oxoglutarate <=> (S)-3-Methyl-2-oxopentanoic acid + L-Glutamate (R02199, EC 2.6.1.42). Catalysed by branched-chain amino acid aminotransferase: bcat2, bcat1.
- L-Histidinol phosphate <=> L-Histidinol. L-Histidinol phosphate + H2O <=> L-Histidinol + Orthophosphate (R03013, EC 3.1.3.15). Catalysed by histidinol-phosphatase: 122362176.
- D-Glycerate <=> 2-Phospho-D-glycerate. D-Glycerate + ATP <=> 2-Phospho-D-glycerate + ADP (R08572, EC 2.7.1.165). Catalysed by glycerate 2-kinase: glyctk (122347015).
- L-Glutamate <=> L-Glutamyl-tRNA(Glu). tRNA(Glu) + L-Glutamate + ATP <=> L-Glutamyl-tRNA(Glu) + Diphosphate + AMP (R05578, EC 6.1.1.17). Catalysed by glutamyl-tRNA synthetase: ears2 (122359696); bifunctional glutamyl/prolyl-tRNA synthetase: eprs1 (122361685).
- Malonyl-[acp] methyl ester <=> 3-Ketoglutaryl-[acp] methyl ester. Malonyl-[acp] methyl ester + Malonyl-[acyl-carrier protein] <=> 3-Ketoglutaryl-[acp] methyl ester + CO2 + Acyl-carrier protein (R10115, EC 2.3.1.179). Catalysed by 3-oxoacyl-[acyl-carrier-protein] synthase II: oxsm.
- Glutaryl-[acp] methyl ester <=> 3-Ketopimeloyl-[acp] methyl ester. Glutaryl-[acp] methyl ester + Malonyl-[acyl-carrier protein] <=> 3-Ketopimeloyl-[acp] methyl ester + CO2 + Acyl-carrier protein (R10119, EC 2.3.1.179). Catalysed by 3-oxoacyl-[acyl-carrier-protein] synthase II: oxsm.
- alpha-D-Sedoheptulopyranose 7-phosphate <=> 2-epi-5-epi-Valiolone. alpha-D-Sedoheptulopyranose 7-phosphate <=> 2-epi-5-epi-Valiolone + Orthophosphate (R10937, EC 4.2.3.152). Catalysed by 2-epi-5-epi-valiolone synthase: eevs (122347017).
- Dodecanoyl-[acyl-carrier protein] <=> Dodecanoic acid. Dodecanoyl-[acyl-carrier protein] + H2O <=> Acyl-carrier protein + Dodecanoic acid (R04014, EC 3.1.2.21). Catalysed by medium-chain acyl-[acyl-carrier-protein] hydrolase: olah (122323400).
- Uridine <=> alpha-D-Ribose 1-phosphate. Uridine + Orthophosphate <=> Uracil + alpha-D-Ribose 1-phosphate (R01876, EC 2.4.2.3). Catalysed by uridine phosphorylase: upp2 (122352036), upp1 (122360685).
- Riboflavin <=> FMN. ATP + Riboflavin <=> ADP + FMN (R00549, EC 2.7.1.26). Catalysed by riboflavin kinase: rfk (122350827).
- FMN <=> FAD. ATP + FMN <=> Diphosphate + FAD (R00161, EC 2.7.7.2). Catalysed by FAD synthetase: flad1 (122360734).
- 5-Methoxy-2-methyl-3-(all-trans-polyprenyl)benzene-1,4-diol <=> 3-Demethylubiquinol. 5-Methoxy-2-methyl-3-(all-trans-polyprenyl)benzene-1,4-diol + Reduced acceptor + Oxygen <=> 3-Demethylubiquinol + Acceptor + H2O (R12067, EC 1.14.99.60). Catalysed by 3-demethoxyubiquinol 3-hydroxylase: 122341818, coq7.
- L-Cystathionine <=> L-Homocysteine. L-Cystathionine + H2O <=> L-Homocysteine + Ammonia + Pyruvate (R01286, EC 4.4.1.13). Catalysed by kynurenine---oxoglutarate transaminase / cysteine-S-conjugate beta-lyase / glutamine---phenylpyruvate transaminase: kyat1 (122345527), 122346915.
- L-Homocysteine <=> L-Methionine. 5-Methyltetrahydrofolate + L-Homocysteine <=> Tetrahydrofolate + L-Methionine (R00946, EC 2.1.1.13). Catalysed by 5-methyltetrahydrofolate--homocysteine methyltransferase: mtr (122333548).
- Cob(II)yrinate a,c diamide <=> Adenosyl cobyrinate a,c diamide. 2 ATP + 2 Cob(II)yrinate a,c diamide + [Reduced NADPH---hemoprotein reductase] <=> 2 Triphosphate + 2 Adenosyl cobyrinate a,c diamide + [Oxidized NADPH---hemoprotein reductase] (R12184, EC 2.5.1.17). Catalysed by cob(I)alamin adenosyltransferase: mmab (122344846).
- 5-Carboxy-2-pentenoyl-CoA <=> (3S)-3-Hydroxyadipyl-CoA. 5-Carboxy-2-pentenoyl-CoA + H2O <=> (3S)-3-Hydroxyadipyl-CoA (R06942, EC 4.2.1.17). Catalysed by enoyl-CoA hydratase: echs1; enoyl-CoA hydratase / 3-hydroxyacyl-CoA dehydrogenase / 3,2-trans-enoyl-CoA isomerase: ehhadh; enoyl-CoA hydratase / long-chain 3-hydroxyacyl-CoA dehydrogenase: hadhaa, hadhab.
- (3S)-3-Hydroxyadipyl-CoA <=> 3-Oxoadipyl-CoA. (3S)-3-Hydroxyadipyl-CoA + NAD+ <=> 3-Oxoadipyl-CoA + NADH + H+ (R06941, EC 1.1.1.35). Catalysed by 3-hydroxyacyl-CoA dehydrogenase: 122329644, hadh; enoyl-CoA hydratase / 3-hydroxyacyl-CoA dehydrogenase / 3,2-trans-enoyl-CoA isomerase: ehhadh.
- Oxaloacetate <=> L-Aspartate. L-Aspartate + 2-Oxoglutarate <=> Oxaloacetate + L-Glutamate (R00355, EC 2.6.1.1). Catalysed by aspartate aminotransferase, cytoplasmic: got1l1, got1; aspartate aminotransferase, mitochondrial: got2b, got2a.
- Pyruvate <=> L-Alanine. L-Alanine + 2-Oxoglutarate <=> Pyruvate + L-Glutamate (R00258, EC 2.6.1.2). Catalysed by alanine transaminase: gptl (122324830), 122325065, 122332404, gpt2 (122348438), si:ch211-217a12.1 (122355583).
- L-Glutamate <=> N-Acetyl-L-glutamate. Acetyl-CoA + L-Glutamate <=> CoA + N-Acetyl-L-glutamate (R00259, EC 2.3.1.1). Catalysed by N-acetylglutamate synthase: nags (122333758).
- 7,8-Dihydroneopterin 3'-triphosphate <=> 6-Carboxy-5,6,7,8-tetrahydropterin. 7,8-Dihydroneopterin 3'-triphosphate + H2O <=> 6-Carboxy-5,6,7,8-tetrahydropterin + Acetaldehyde + Triphosphate (R09959, EC 4.1.2.50). Catalysed by 6-pyruvoyltetrahydropterin/6-carboxytetrahydropterin synthase: pts.
- Acetate <=> Acetyl-CoA. ATP + Acetate + CoA <=> AMP + Diphosphate + Acetyl-CoA (R00235, EC 6.2.1.1). Catalysed by acetyl-CoA synthetase: acss2 (122328995), acss2l (122335645), acss1 (122361908).
- L-Gulonate <=> L-Gulono-1,4-lactone. L-Gulono-1,4-lactone + H2O <=> L-Gulonate (R02933, EC 3.1.1.17). Catalysed by gluconolactonase: rgn (122346722).
- 2-Oxo-3-hydroxy-4-phosphobutanoate <=> O-Phospho-4-hydroxy-L-threonine. O-Phospho-4-hydroxy-L-threonine + 2-Oxoglutarate <=> 2-Oxo-3-hydroxy-4-phosphobutanoate + L-Glutamate (R05085, EC 2.6.1.52). Catalysed by phosphoserine aminotransferase: psat1.
- Pyridoxine phosphate <=> Pyridoxal phosphate. Pyridoxine phosphate + Oxygen <=> Hydrogen peroxide + Pyridoxal phosphate (R00278, EC 1.4.3.5). Catalysed by pyridoxamine 5'-phosphate oxidase: pnpo (122355577).
- Thiamin monophosphate <=> Thiamine. Thiamin monophosphate + H2O <=> Thiamine + Orthophosphate (R02135, EC 3.1.3.1, 3.1.3.2). Catalysed by alkaline phosphatase: alp3, alpi.2, alpi.1, alpl; low molecular weight phosphotyrosine protein phosphatase: acp1 (122329079).
- Thiamine <=> Thiamin diphosphate. ATP + Thiamine <=> AMP + Thiamin diphosphate (R00619, EC 2.7.6.2). Catalysed by thiamine pyrophosphokinase: tpk1 (122329818).
- L-Tryptophan <=> Tryptamine. L-Tryptophan <=> Tryptamine + CO2 (R00685, EC 4.1.1.105, 4.1.1.28). Catalysed by aromatic-L-amino-acid/L-tryptophan decarboxylase: ddc.
- 2-trans,6-trans-Farnesal <=> Farnesoic acid. 2-trans,6-trans-Farnesal + NAD+ + H2O <=> Farnesoic acid + NADH + H+ (R08146, EC 1.2.1.3). Catalysed by aldehyde dehydrogenase (NAD+): aldh3a2b, aldh16a1, 122345447, aldh3a2a, aldh3a1.
- L-Threonine <=> 2-Oxobutanoate. L-Threonine <=> 2-Oxobutanoate + Ammonia (R00996, EC 4.3.1.19). Catalysed by threonine dehydratase: 122357127; L-serine/L-threonine ammonia-lyase: sdsl.
- L-Tyrosine <=> Tyramine. L-Tyrosine <=> Tyramine + CO2 (R00736, EC 4.1.1.28). Catalysed by aromatic-L-amino-acid/L-tryptophan decarboxylase: ddc.
- Ammonia <=> L-Glutamine. ATP + L-Glutamate + Ammonia <=> ADP + Orthophosphate + L-Glutamine (R00253, EC 6.3.1.2). Catalysed by glutamine synthetase: glula (122324425), 122326669, glulb (122347213).
- (2R)-3-Sulfolactate <=> 3-Sulfopyruvate. (2R)-3-Sulfolactate + NAD+ <=> 3-Sulfopyruvate + NADH + H+ (R07136, EC 1.1.1.37). Catalysed by malate dehydrogenase: mdh1aa, mdh1ab; malate dehydrogenase: mdh2.
- N-Acetylornithine <=> L-Ornithine. N-Acetylornithine + H2O <=> Acetate + L-Ornithine (R00669, EC 3.5.1.14). Catalysed by aminoacylase: acy1 (122334024).
- L-Aspartate <=> beta-Alanine. L-Aspartate <=> beta-Alanine + CO2 (R00489, EC 4.1.1.11, 4.1.1.15). Catalysed by glutamate decarboxylase: gad2, gad1a, gad1b, gad3; sulfinoalanine decarboxylase / aspartate 1-decarboxylase: csad (122328713).
- Acetoacetate <=> (R)-3-Hydroxybutanoate. (R)-3-Hydroxybutanoate + NAD+ <=> Acetoacetate + NADH + H+ (R01361, EC 1.1.1.30). Catalysed by 3-hydroxybutyrate dehydrogenase: bdh1 (122329889).
- Spermine <=> 3-Aminopropanal. Spermine + Oxygen + H2O <=> Spermidine + 3-Aminopropanal + Hydrogen peroxide (R09076, EC 1.5.3.16). Catalysed by spermine oxidase: smox (122341782), paox1 (122350875).
- 3-Aminopropanal <=> beta-Alanine. 3-Aminopropanal + NAD+ + H2O <=> beta-Alanine + NADH + H+ (R00904, EC 1.2.1.3, 1.2.1.5). Catalysed by aldehyde dehydrogenase (NAD+): aldh3a2b, aldh16a1, 122345447, aldh3a2a, aldh3a1; aldehyde dehydrogenase (NAD(P)+): aldh3b1 (122341251); aldehyde dehydrogenase family 9 member A1: 122350862, aldh9a1b; aldehyde dehydrogenase family 7 member A1: aldh7a1.
- dTDP-glucose <=> dTDP-4-oxo-6-deoxy-D-glucose. dTDP-glucose <=> dTDP-4-oxo-6-deoxy-D-glucose + H2O (R06513, EC 4.2.1.46). Catalysed by dTDP-glucose 4,6-dehydratase: 122334332.
